VYCS01-draft (chinnyy/Gapseq_sponge_MAGs): L-tryptophan degradation I (via anthranilate)
Organism: an organism or community that the file does not name
3 reactions and 1 gene.

1. N-Formylanthranilate amidohydrolase (rxn00729_c0), EC 3.5.1.9
   H2O + Formylanthranilate ⇌ H+ + Formate + Anthranilate  (cytosol)
   Genes: contig_1_565800_566429

2. N-Formyl-L-kynurenine amidohydrolase (rxn01437_c0), EC 3.5.1.9
   H2O + N-Formylkynurenine ⇌ H+ + Formate + L-Kynurenine  (cytosol)
   Genes: contig_1_565800_566429

3. Aryl-formylamine amidohydrolase (rxn03362_c0), EC 3.5.1.9
   H2O + 5-Hydroxy-N-formylkynurenine ⇌ H+ + Formate + 5-Hydroxykynurenine  (cytosol)
   Genes: contig_1_565800_566429